Pyruvate metabolism in an organism or community that the file does not name
Subsystem of Model Exported from COBRA Toolbox (emilpaulitz/PCM), a genome-scale metabolic model of an organism or community that the file does not name. It holds 15 reactions and 8 genes.

- Nicotinamide adenine dinucleotide phosphate + Malate <-> Nicotinamide adenine dinucleotide phosphate - reduced + Oxaloacetate + H+, proton in the chloroplast. (S)-malate:NADP+ oxidoreductase (EC 1.1.1.82), encoded by ATAre_6_5G56490.
- Orthophosphate + Oxaloacetate + H+, proton -> H2O, water + CO2, carbon dioxide + Phosphoenolpyruvate in the chloroplast. phosphate:oxaloacetate carboxy-lyase (adding phosphate;phosphoenolpyruvate-forming) (EC 4.1.1.31), no gene assigned. Imported from aragem model, gpr from Uniprot
- H2O, water + [FA0705] CoA 2:0 [Acetyl coenzyme A] + 3-Methyl-2-oxobutanoate -> Coenzyme A + H+, proton + alpha-Isopropylmalate in the chloroplast. acetyl-CoA:3-methyl-2-oxobutanoate C-acetyltransferase (thioester-hydrolysing, carboxymethyl-forming); (EC 2.3.3.13), encoded by ATAre_6_1G27050 or ATAre_6_1G65720 or ATAre_6_5G29710 or ATAre_6_5G29720.
- 2 Pyruvate + H+, proton -> CO2, carbon dioxide + 2-Acetolactate in the chloroplast. pyruvate:pyruvate acetaldehydetransferase (decarboxylating); (EC 2.2.1.6), encoded by ATAre_6_3G43890.
- (R)-S-Lactoylglutathione <-> Glutathione + H+, proton + Methylglyoxal in the chloroplast. (R)-S-Lactoylglutathione methylglyoxal-lyase (isomerizing) (EC 4.4.1.5), encoded by At1g67280.
- Nicotinamide adenine dinucleotide + Coenzyme A + Acetaldehyde <-> Nicotinamide adenine dinucleotide - reduced + [FA0705] CoA 2:0 [Acetyl coenzyme A] + H+, proton in the chloroplast. acetaldehyde:NAD+ oxidoreductase (CoA-acetylating) (EC 1.2.1.10), no gene assigned. Imported from aragem model, gpr from Uniprot
- H2O, water + Nicotinamide adenine dinucleotide + Methylglyoxal -> Nicotinamide adenine dinucleotide - reduced + Pyruvate + 2 H+, proton in the chloroplast. pyruvaldehyde:NAD+ oxidoreductase; (EC 1.2.1.22, 1.2.1.23), no gene assigned. Evidence and GPR from Uniprot or BRENDA
- H2O, water + Adenosine 5-triphosphate + Pyruvate -> Orthophosphate + Adenosine 5-monophosphate + Phosphoenolpyruvate + 2 H+, proton in the chloroplast. ATP:pyruvate,water phosphotransferase (EC 2.7.9.2), no gene assigned. Evidence and GPR from Uniprot or BRENDA
- Adenosine 5-triphosphate + Pyruvate + Bicarbonate -> Adenosine 5-diphosphate + Orthophosphate + Oxaloacetate + H+, proton in the chloroplast. pyruvate:carbon-dioxide ligase (ADP-forming) (EC 6.4.1.1), no gene assigned. Evidence and GPR from Uniprot or BRENDA
- H2O, water + Nicotinamide adenine dinucleotide phosphate + Methylglyoxal -> Nicotinamide adenine dinucleotide phosphate - reduced + Pyruvate + 2 H+, proton in the chloroplast. 2-oxopropanal:NADP+ oxidoreductase (EC 1.2.1.49), no gene assigned. Evidence and GPR from Uniprot or BRENDA
- H2O, water + Nicotinamide adenine dinucleotide + Acetaldehyde -> Nicotinamide adenine dinucleotide - reduced + Acetate + 2 H+, proton in the chloroplast. acetaldehyde:NAD+ oxidoreductase (EC 1.2.1.3, 1.2.1.5), encoded by At4g34240. Imported from aragem model, gpr from Uniprot
- H2O, water + Nicotinamide adenine dinucleotide phosphate + Acetaldehyde -> Nicotinamide adenine dinucleotide phosphate - reduced + Acetate + 2 H+, proton in the chloroplast. acetaldehyde:NADP+ oxidoreductase (EC 1.2.1.4, 1.2.1.5), no gene assigned. Imported from aragem model, gpr from Uniprot
- Malate <-> H2O, water + Fumarate in the chloroplast. (S)-malate hydro-lyase (fumarate-forming) (EC 4.2.1.2), no gene assigned. Imported from aragem model, gpr from Uniprot
- Quinone + Succinate -> 2 H+, proton + Fumarate + Hydroquinone in the chloroplast. succinate:quinone oxidoreductase (EC 1.3.5.1), no gene assigned. Imported from aragem model, gpr from Uniprot
- Nicotinamide adenine dinucleotide + Malate -> Nicotinamide adenine dinucleotide - reduced + CO2, carbon dioxide + Pyruvate in the chloroplast. (S)-malate:NAD+ oxidoreductase (decarboxylating) (EC 1.1.1.38, 1.1.1.39), no gene assigned. Imported from aragem model, gpr from Uniprot

Genes: ATAre_6_3G43890, ATAre_6_5G56490, ATAre_6_1G27050, ATAre_6_1G65720, ATAre_6_5G29710, ATAre_6_5G29720, At4g34240, At1g67280